Path2Models BMID000000142029: Glyoxylate and dicarboxylate metabolism
Organism: Shewanella baltica (strain OS678)
24 reactions and 60 genes.
The model assigns no subsystems; reactions are grouped by the KEGG pathway of their KEGG reaction, so a group may be only a fragment of its pathway. Arrows are two-way because the pipeline did not curate directions.

reaction | equation | compartment | EC | gene rule | PMID
MNXR30609_i: isocitrate hydro-lyase (cis-aconitate-forming) | H2O + cis-aconitate(3-) ⇌ isocitrate(3-) | intracellular | 4.2.1.3 | acnB or acnD | -
MNXR31733_i: isocitrate glyoxylate-lyase (succinate-forming) | isocitrate(3-) ⇌ succinate(2-) + glyoxylate | intracellular | 4.1.3.1 | aceA | -
MNXR5465_i: L-Serine:glyoxylate aminotransferase | L-serine + glyoxylate ⇌ glycine + 3-hydroxypyruvate | intracellular | 2.6.1.45 | SBAL678_RS44290 or glyA | -
MNXR2619_i: 5,10-Methylenetetrahydrofolate:glycine hydroxymethyltransferase | (6R)-5,10-methylenetetrahydrofolate + H2O + glycine ⇌ L-serine + (6S)-5,6,7,8-tetrahydrofolate | intracellular | 2.1.2.1 | glyA or gcvT or MetaCyc_GJDB_3418_MONOMER | -
MNXR2317_i: 10-Formyltetrahydrofolate amidohydrolase | H2O + 10-formyltetrahydrofolate(2-) ⇌ H(+) + formate + (6S)-5,6,7,8-tetrahydrofolate | intracellular | 3.5.1.10 | purU or MetaCyc_GJDB_1548_MONOMER | -
MNXR2200_i: Formate:NAD+ oxidoreductase | formate + NAD(+) ⇌ NADH(2-) + CO(2) | intracellular | 1.2.1.2 | fdnG or fdxH or SBAL678_RS23875 or fdhF or SBAL678_RS44795 or fdh3B or SBAL678_RS44805 or SBAL678_RS44815 or fdh3B or SBAL678_RS44825 or MetaCyc_GJDB_112_MONOMER or MetaCyc_GJDB_113_MONOMER or MetaCyc_GJDB_114_MONOMER or MetaCyc_GJDB_3755_MONOMER or MetaCyc_GJDB_4384_MONOMER or MetaCyc_GJDB_4392_MONOMER or MetaCyc_GJDB_4396_MONOMER | -
MNXR2758_i: glycine synthase | glycine + (6S)-5,6,7,8-tetrahydrofolate + NAD(+) ⇌ NADH(2-) + CO(2) + NH4(+) + (6R)-5,10-methylenetetrahydrofolate | intracellular | 1.4.4.2, 1.8.1.4, 2.1.2.10 | gcvH or gcvT or MetaCyc_GJDB_3947_MONOMER | -
MNXR59452_i: Formate:ferricytochrome-b1 oxidoreductase | H(+) + CO(2) + ferrocytochrome b1 ⇌ formate + ferricytochrome b1 | intracellular | 1.2.2.1 | MetaCyc_GJDB_112_MONOMER or MetaCyc_GJDB_113_MONOMER or MetaCyc_GJDB_114_MONOMER or MetaCyc_GJDB_3755_MONOMER or MetaCyc_GJDB_4384_MONOMER or MetaCyc_GJDB_4392_MONOMER or MetaCyc_GJDB_4396_MONOMER | -
MNXR2273_i: Formamide amidohydrolase | formamide + H2O ⇌ NH4(+) + formate | intracellular | 3.5.1.49 | MetaCyc_GJDB_2117_MONOMER | -
MNXR31971_i: N-Formyl-L-glutamate amidohydrolase | formate + L-glutamate ⇌ N-formyl-L-glutamate(2-) + H2O | intracellular | 3.5.1.68 | - | -
MNXR32767_i: L-Glutamate:ammonia ligase (ADP-forming) | H(+) + L-glutamine zwitterion + ADP + phosphate ⇌ NH4(+) + ATP + L-glutamate | intracellular | 6.3.1.2 | glnA or SBAL678_RS29475 or SBAL678_RS34325 or glsB or MetaCyc_GJDB_335_MONOMER | -
MNXR33777_i: Glycine:2-oxoglutarate aminotransferase | 2-oxoglutarate + glycine ⇌ glyoxylate + L-glutamate | intracellular | 2.6.1.4, 2.6.1.44 | SBAL678_RS44290 | -
MNXR35431_i: L-glutamate:ferredoxin oxidoreductase (transaminating) | 2 H(+) + 2 reduced ferredoxin + 2-oxoglutarate + L-glutamine zwitterion ⇌ 2 oxidized ferredoxin + 2 L-glutamate | intracellular | 1.4.7.1 | MetaCyc_GJDB_1319_MONOMER or MetaCyc_GJDB_3970_MONOMER or MetaCyc_GJDB_1320_MONOMER | -
MNXR3388_i: acetyl-CoA:glyoxylate C-acetyltransferase (thioester-hydrolysing, carboxymethyl-forming) | H2O + acetyl-CoA(4-) + glyoxylate ⇌ H(+) + CoA + (S)-malate | intracellular | 2.3.3.9, 4.1.3.2 | aceB or SBAL678_RS45825 or MetaCyc_GJDB_4598_MONOMER or MetaCyc_GJDB_1410_MONOMER | -
MNXR3464_i: (S)-malate:NAD+ oxidoreductase | H(+) + NADH(2-) + oxaloacetate ⇌ NAD(+) + (S)-malate | intracellular | 1.1.1.299, 1.1.1.37, 1.1.1.38 | mdh | -
MNXR1487_i: 4-hydroxy-2-oxoglutarate glyoxylate-lyase (pyruvate-forming) | pyruvate + glyoxylate ⇌ 4-hydroxy-2-oxoglutarate(2-) | intracellular | 4.1.1.3, 4.1.2.14, 4.1.3.16 | SBAL678_RS34275 | -
MNXR443_i: citrate hydro-lyase (cis-aconitate-forming) | H2O + cis-aconitate(3-) ⇌ citrate | intracellular | 4.2.1.3, 4.2.1.4 | acnB or acnD or MetaCyc_GJDB_4204_MONOMER | -
MNXR1298_i: acetyl-CoA:oxaloacetate C-acetyltransferase (thioester-hydrolysing) | H2O + acetyl-CoA(4-) + oxaloacetate ⇌ H(+) + CoA + citrate | intracellular | 2.3.3.1, 2.3.3.3, 4.1.3.7 | SBAL678_RS36530 or MetaCyc_GJDB_2697_MONOMER | -
MNXR341_i: Acetyl-CoA:acetyl-CoA C-acetyltransferase | CoA + acetoacetyl-CoA(4-) ⇌ 2 acetyl-CoA(4-) | intracellular | 2.3.1.16, 2.3.1.9 | SBAL678_RS31135 | -
MNXR2756_i: ATP:(R)-glycerate 3-phosphotransferase | H(+) + 3-phospho-D-glycerate + ADP ⇌ D-glycerate + ATP | intracellular | 2.7.1.31 | SBAL678_RS31525 or MetaCyc_GJDB_1678_MONOMER | -
MNXR4193_i: 2-Phosphoglycolate phosphohydrolase | H2O + 2-phosphonatoglycolate(3-) ⇌ glycolate + phosphate | intracellular | 3.1.3.18 | SBAL678_RS32275 or SBAL678_RS35415 or SBAL678_RS44635 or MetaCyc_GJDB_4358_MONOMER | -
MNXR13127_i: D-Ribulose 1,5-bisphosphate oxygenase | 2 H(+) + 3-phospho-D-glycerate + 2-phosphonatoglycolate(3-) ⇌ D-ribulose 1,5-bisphosphate(4-) + dioxygen | intracellular | 4.1.1.-, 4.1.1.39 | SBAL678_RS28475 or SBAL678_RS41765 | -
MNXR1045_i: hydrogen-peroxide:hydrogen-peroxide oxidoreductase | 2 H2O + dioxygen ⇌ 2 hydrogen peroxide | intracellular | 1.11.1.21, 1.11.1.6 | katE1 or SBAL678_RS31535 or katB or MetaCyc_GJDB_3751_MONOMER or MetaCyc_GJDB_276_MONOMER or MetaCyc_GJDB_3730_MONOMER | -
MNXR154_i: (3R)-3-Hydroxybutanoyl-CoA hydro-lyase | H2O + crotonoyl-CoA(4-) ⇌ (R)-3-hydroxybutanoyl-CoA(4-) | intracellular | 1.1.1.36, 4.2.1.55 | - | -